KBase model GCF_900093775.1: Butanoate metabolism
Organism: Bacillus glycinifermentans
7 reactions and 17 genes.
The model file names no subsystems; reactions are grouped by the subsystem or pathway that their identifiers have in BiGG, VMH, KEGG or MetaCyc, so a group may be only a fragment of its pathway.

1. (R,R)-Butane-2,3-diol:NAD+ oxidoreductase (rxn02112_c0), EC 1.1.1.4
   NAD + BDOH <-> NADH + H+ + ACTN  (cytosol)
   Genes: BGLY_RS11345 or BGLY_RS03920

2. Acetoin:NAD+ oxidoreductase (rxn01685_c0), EC 1.1.1.-, 1.1.1.304, 1.1.1.5
   NAD + ACTN <-> NADH + H+ + DTYL  (cytosol)
   Genes: BGLY_RS11345

3. Butanoyl-CoA:acetate CoA-transferase (rxn00875_c0), EC 2.8.3.8
   Acetate + Butyryl-CoA <-> Acetyl-CoA + Butyrate  (cytosol)
   Genes: BGLY_RS12640 and BGLY_RS12635

4. ATP:butanoate 1-phosphotransferase (rxn01236_c0), EC 2.7.2.7
   ATP + Butyrate <-> ADP + Butanoylphosphate  (cytosol)
   Genes: BGLY_RS14180

5. rxn02527 (rxn02527_c0), EC 1.1.1.-
   NADH + H+ + Butanal <-> NAD + n-Butanol  (cytosol)
   Genes: BGLY_RS03300 and BGLY_RS18420

6. (R)-Malate:NAD+ oxidoreductase (decarboxylating) (rxn00160_c0), EC 1.1.1.83
   NAD + D-Malate -> NADH + CO2 + Pyruvate  (cytosol)
   Genes: BGLY_RS20650

7. Acetoacetate:CoA ligase (AMP-forming) (rxn00988_c0), EC 6.2.1.16
   ATP + CoA + Acetoacetate -> PPi + AMP + H+ + Acetoacetyl-CoA  (cytosol)
   Genes: BGLY_RS11475 and BGLY_RS11445 and BGLY_RS01660 and BGLY_RS13950 and BGLY_RS13955 and BGLY_RS06070 and BGLY_RS05905 and BGLY_RS16750 and BGLY_RS13945

Genes: BGLY_RS11345, BGLY_RS03920, BGLY_RS12640, BGLY_RS12635, BGLY_RS03300, BGLY_RS18420, BGLY_RS20650, BGLY_RS11475, BGLY_RS11445, BGLY_RS01660, BGLY_RS13950, BGLY_RS13955, BGLY_RS06070, BGLY_RS05905, BGLY_RS16750, BGLY_RS13945, BGLY_RS14180